One subsystem of 355276.3 (emmamglass/PATHGENN), a genome-scale metabolic model of Leptospira borgpetersenii serovar Hardjo-bovis str. L550: 18 reactions and 33 genes.
The model file names no subsystems; reactions are grouped by the subsystem or pathway that their identifiers have in BiGG, VMH, KEGG or MetaCyc, so a group may be only a fragment of its pathway.
The model names genes by KEGG entries, such as lie:LIF_A2931. These are probably homologs, not this organism's own genes.

1. (S)-3-Hydroxyisobutyryl-CoA hydro-lyase, EC 4.2.1.17
   Methacrylyl-CoA + H2O <-> (S)-3-Hydroxyisobutyryl-CoA  (cytosol)
   Genes: lie:LIF_A2931 or lbj:LBJ_2508 or lbj:LBJ_0289 or lwl:FHG68_12360

2. Unsaturated Acyl-Coa Hydratase, EC 4.2.1.17
   2-methyl-3-hydroxy-butyryl-CoA <-> Tiglyl-CoA + H2O  (cytosol)
   Genes: lie:LIF_A2931 or lbj:LBJ_2508 or lbj:LBJ_0289 or lwl:FHG68_12360

3. Methylglutaconyl-Coa Hydratase, EC 4.2.1.18
   HMG-CoA <-> 3-Methylglutaconyl-CoA + H2O  (cytosol)
   Genes: lbl:LBL_3017

4. Isovaleryl-Coa Dehydrogenase, EC 1.3.8.4, 1.3.99.10, 1.3.99.3
   FAD + Isovaleryl-CoA <-> FADH2 + Dimethylacryloyl-CoA  (cytosol)
   Genes: lbj:LBJ_2429 or lst:LSS_18943 or lbl:LBL_1867 or lbj:LBJ_1583 or lbi:LEPBI_I1259 or lib:E4T55_02095 or laj:A0128_11770 or porl:BG023_112656 or lbj:LBJ_2860 or lbj:LBJ_0568 or lbj:LBJ_2467

5. Enoyl-Coa Hydratase, 3-Hydroxyisovaleryl-Coa Forming, EC 4.2.1.17
   Dimethylacryloyl-CoA + H2O <-> 3-Hydroxyisovaleryl-CoA  (cytosol)
   Genes: lie:LIF_A2931 or lbj:LBJ_2508 or lbj:LBJ_0289 or lwl:FHG68_12360

6. Beta-Methylcrotonyl-Coa Carboxylase, EC 6.4.1.4
   ATP + H2CO3 + Dimethylacryloyl-CoA -> ADP + Phosphate + H+ + 3-Methylglutaconyl-CoA  (cytosol)
   Genes: pmy:Pmen_2030 or lmay:DPV73_03330 or lbl:LBL_1932 or lwl:FHG68_17400

7. Acetyl-Coa C-Acyltransferase, EC 2.3.1.16, 2.3.1.9
   2-Methylacetoacetyl-CoA + CoA <-> Acetyl-CoA + Propionyl-CoA  (cytosol)
   Genes: lmay:DPV73_04530 or lbj:LBJ_1020

8. Propionyl-Coa Carboxylase, EC 6.4.1.3
   ATP + Propionyl-CoA + H2CO3 -> D-methylmalonyl-CoA + ADP + Phosphate + H+  (cytosol)
   Genes: ecn:Ecaj_0437

9. (R)-Methylmalonyl-Coa Coa-Carbonylmutase, EC 5.4.99.2
   L-methylmalonyl-CoA <-> Succinyl-CoA  (cytosol)
   Genes: lis:LIL_20263 or tli:Tlie_0402 or lbl:LBL_4143 or pfla:Pflav_041560 or lbl:LBL_4142

10. (S)-Methylmalonate semialdehyde:NAD+ oxidoreductase, EC 1.2.1.3
   3-Oxo-2-methylpropanoate + H2O + NAD <-> Methylmalonate + NADH + 2 H+  (cytosol)
   Genes: lbj:LBJ_0465 or sld:T261_0279

11. 3-Hydroxy-2-methylpropanoate:NAD+ oxidoreductase, EC 1.1.1.31, 1.1.1.35
   (2R)-3-hydroxy-2-methylpropanoate + NAD <-> (2S)-2-methyl-3-oxopropanoate + NADH + H+  (cytosol)
   Genes: lbj:LBJ_1951

12. Valine Transaminase, EC 2.6.1.42, 2.6.1.6
   2-Oxoglutarate + L-Valine <-> L-Glutamate + 3-Methyl-2-oxobutanoate  (cytosol)
   Genes: lbj:LBJ_0002

13. Isoleucine Transaminase, EC 2.6.1.42
   L-Isoleucine + 2-Oxoglutarate <-> L-Glutamate + 3MOP  (cytosol)
   Genes: lbj:LBJ_0002

14. BRANCHED-CHAINAMINOTRANSFERLEU-RXN, EC 2.6.1.42, 2.6.1.6, 2.6.1.67
   L-Leucine + 2-Oxoglutarate <-> L-Glutamate + 4MOP  (cytosol)
   Genes: lbj:LBJ_0002

15. 3-methyl-2-oxobutanoate dehydrogenase, 4-Methyl-2-oxopentanoate transforming, EC 1.2.4.4
   4MOP + TPP + H+ <-> 3-Methyl-1-hydroxybutyl-TPP + CO2  (cytosol)
   Genes: stq:Spith_2022

16. 3-methyl-2-oxobutanoate dehydrogenase, 3-Methyl-2-oxopentanoate transforming, EC 1.2.4.4
   TPP + H+ + 3MOP <-> 2-Methyl-1-hydroxybutyl-TPP + CO2  (cytosol)
   Genes: stq:Spith_2022

17. 3-methyl-2-oxobutanoate dehydrogenase, EC 1.2.4.4
   TPP + H+ + 3-Methyl-2-oxobutanoate <-> CO2 + 2-Methyl-1-hydroxypropyl-TPP  (cytosol)
   Genes: stq:Spith_2022

18. 3-methyl-2-oxobutanoate dehydrogenase, 2-Methyl-1-hydroxypropyl-ThPP transforming, EC 1.2.4.4
   2-Methyl-1-hydroxypropyl-TPP + Lipoamide <-> TPP + S-(2-Methylpropionyl)-dihydrolipoamide  (cytosol)
   Genes: stq:Spith_2022

Subsystem: Valine, leucine and isoleucine degradation